DNA replication - Pseudoalteromonas sp. SM9913
KEGG pathway psm03030
Organism: Pseudoalteromonas sp. SM9913 (Prokaryotes > Bacteria > other Gammaproteobacteria > Pseudoalteromonas)
Genes are placed on KEGG's reference pathway by orthology. The organism may not use every step.
Class: Genetic Information Processing > Replication and repair

A complex network of interacting proteins and enzymes is required for DNA replication. Generally, DNA replication follows a multistep enzymatic pathway. At the DNA replication fork, a DNA helicase (DnaB or MCM complex) precedes the DNA synthetic machinery and unwinds the duplex parental DNA in cooperation with the SSB or RPA. On the leading strand, replication occurs continuously in a 5 to 3 direction, whereas on the lagging strand, DNA replication occurs discontinuously by synthesis and joining of short Okazaki fragments. In prokaryotes, the leading strand replication apparatus consists of a DNA polymerase (pol III core), a sliding clamp (beta), and a clamp loader (gamma delta complex). The DNA primase (DnaG) is needed to form RNA primers. Normally, during replication of the lagging-strand DNA template, an RNA primer is removed either by an RNase H or by the 5 to 3 exonuclease activity of DNA pol I, and the DNA ligase joins the Okazaki fragments. In eukaryotes, three DNA polymerases (alpha, delta, and epsilon) have been identified. DNA primase forms a permanent complex with DNA polymerase alpha. PCNA and RFC function as a clamp and a clamp loader. FEN 1 and RNase H1 remove the RNA from the Okazaki fragments and DNA ligase I joins the DNA.

## Genes
  dnaQ (PSM_A1095): DNA polymerase III subunit epsilon [K02342; EC 2.7.7.7]
  PSM_A2044: conserved hypothetical protein [K02342; EC 2.7.7.7]
  PSM_A1482: DNA polymerase III subunit epsilon [K02342; EC 2.7.7.7]
  PSM_A2469: putative DNA polymerase, exonuclease activity [K02342; EC 2.7.7.7]
  dnaE (PSM_A2078): DNA polymerase III subunit alpha [K02337; EC 2.7.7.7]
  PSM_A1824: putative DnaX, DNA polymerase III, gamma/tau subunits [K02343; EC 2.7.7.7]
  PSM_A1257: putative DNA polymerase III delta' subunit [K02341; EC 2.7.7.7]
  holA (PSM_A1996): DNA polymerase III subunit delta [K02340; EC 2.7.7.7]
  holC (PSM_A0633): DNA polymerase III subunit chi [K02339; EC 2.7.7.7]
  dnaN (PSM_A0002): DNA polymerase III subunit beta [K02338; EC 2.7.7.7]
  dnaB (PSM_A0621): replicative DNA helicase; chromosome replication; chain elongation [K02314; EC 5.6.2.3]
  dnaG (PSM_A2740): DNA primase [K02316; EC 2.7.7.101]
  PSM_A0325: Single-strand binding protein (SSB) (Helix-destabilizing protein) [K03111]
  rnhA (PSM_A1094): RNase HI, degrades RNA of DNA-RNA hybrids [K03469; EC 3.1.26.4]
  rnhB (PSM_A2079): RNAse HII [K03470; EC 3.1.26.4]
  polA (PSM_A0268): multifunctional DNA polymerase I: 5'->3' exonuclease (N-terminal); 3'->5' polymerase; 3'->5' exonuclease (C-terminal) [K02335; EC 2.7.7.7]
  ligA (PSM_A1945): NAD-dependent DNA ligase [K01972; EC 6.5.1.2]
